Pathway: Base excision repair - Bifidobacterium catenulatum DSM 16992 = JCM 1194 = LMG 11043
KEGG pathway bcat03410
Organism: Bifidobacterium catenulatum DSM 16992 = JCM 1194 = LMG 11043 (Prokaryotes > Bacteria > Actinomycetota > Bifidobacterium)
Genes are placed on KEGG's reference pathway by orthology. The organism may not use every step.
Only part of this genome's gene assignments is listed here.
Class: Genetic Information Processing > Replication and repair

Base excision repair (BER) is the predominant DNA damage repair pathway for the processing of small base lesions, derived from oxidation and alkylation damages. BER is normally defined as DNA repair initiated by lesion-specific DNA glycosylases and completed by either of the two sub-pathways: short-patch BER where only one nucleotide is replaced and long-patch BER where 2-13 nucleotides are replaced. Each sub-pathway of BER relies on the formation of protein complexes that assemble at the site of the DNA lesion and facilitate repair in a coordinated fashion. This process of complex formation appears to provide an increase in specificity and efficiency to the BER pathway, thereby facilitating the maintenance of genome integrity by preventing the accumulation of highly toxic repair intermediates.

Genes:
- BBCT_1167: putative exodeoxyribonuclease [K01142; EC 3.1.11.2]
- BBCT_1062: DNA ligase [K01972; EC 6.5.1.2]
- BBCT_0708: DNA polymerase I [K02335; EC 2.7.7.7]
- BBCT_1357: putative adenine glycosylase [K03575; EC 3.2.2.31]
- BBCT_0566: uracil-DNA glycosylase [K03648; EC 3.2.2.27]
- BBCT_1507: endonuclease III [K10773; EC 3.2.2.-, 4.2.99.18]
